214675.23.man (O2U/Lepto-Gluc-Metab): Drug metabolism - other enzymes
Organism: an organism or community that the file does not name
7 reactions and 8 genes.
The model file names no subsystems; reactions are grouped by the subsystem or pathway that their identifiers have in BiGG, VMH, KEGG or MetaCyc, so a group may be only a fragment of its pathway.
Gene identifiers with a prefix, such as lil:LA_4295, appear to be sequence matches in KEGG and can belong to other species.

reaction | equation | compartment | EC | gene rule | PMID
rxn11766_c: 6-Methylthiopurine 5'-Monophosphate Ribonucleotide:Diphosphate Phospho-D-Ribosyltransferase | 6-Methylmercaptopurine + PRPP <=> 6-Methylthioinosine-5'-monophosphate + PPi + H+ | cytosol | 2.4.2.8 | lil:LA_4295 or paeu:BN889_05176 | -
rxn11765_c: 6-Thioinosine 5'-Monophosphate:Diphosphate Phospho-D-Ribosyltransferase | Mercaptopurine + PRPP <=> 6-Thioinosine 5'-monophosphate + PPi + H+ | cytosol | 2.4.2.8 | lil:LA_4295 or paeu:BN889_05176 | -
rxn11768_c: 6-thioinosine 5'-monophosphate:NAD+ oxidoreductase | 6-Thioinosine 5'-monophosphate + H2O + NAD <=> 6-Thioxanthine 5'-monophosphate + NADH + H+ | cytosol | 1.1.1.205 | ftu:FTT_1317c or lil:LA_1986 | -
rxn11772_c: 6-Thioxanthine 5'-Monophosphate:L-Glutamine Amido-Ligase (Amp-Forming) | 6-Thioxanthine 5'-monophosphate + H2O + ATP + L-Glutamine <=> 6-Thioguanosine monophosphate + PPi + AMP + L-Glutamate + 3 H+ | cytosol | 6.3.5.2 | axo:NH44784_059261 or lil:LA_2087 | -
rxn11773_c: 6-Thioguanosine Monophosphate:Diphosphate Phospho-D-Ribosyltransferase | Thioguanine + PRPP <=> PPi + H+ + 6-Thioguanosine monophosphate | cytosol | 2.4.2.8 | lil:LA_4295 or paeu:BN889_05176 | -
rxn11760_c: ATP:5-fluorouridine 5'-phosphotransferase | 5-Fluorouridine + ATP <=> 5-Fluorouridine monophosphate + ADP + H+ | cytosol | 2.7.1.48 | tpx:Turpa_2698 | -
rxn11749_c: 5'-deoxy-5-fluorocytidine aminohydrolase | 5'-Deoxy-5-fluorocytidine + H2O + H+ <=> Doxifluridine + NH3 | cytosol | 3.5.4.5 | dau:Daud_2046 | -

Genes: axo:NH44784_059261, lil:LA_2087, ftu:FTT_1317c, lil:LA_1986, lil:LA_4295, paeu:BN889_05176, tpx:Turpa_2698, dau:Daud_2046